ROS detoxification in Campylobacter coli 2698
Subsystem of AGORA2 Campylobacter coli 2698, a genome-scale metabolic model of Campylobacter coli 2698, version 2.01. It holds 3 reactions and 10 genes.

1. Superoxide Dismutase (SPODM), EC 1.15.1.1
   2 H+ + 2 superoxide => Hydrogen peroxide + O2  (cytosol)
   Genes: CCO117_RS04375

2. hydrogen peroxide reductase (thioredoxin) (THIORDXi), EC 1.11.1.7
   Hydrogen peroxide + Reduced thioredoxin => 2 H2O + Oxidized thioredoxin  (cytosol)
   Genes: WP_002787235.1 or FOC43_RS02085 [WP_002777181.1] or FOC43_RS07780 [WP_002778823.1] or CCO117_RS04485 or FOC43_RS01610 [WP_002777379.1]

3. Hydrogen-Peroxide:Hydrogen-Peroxide Oxidoreductase Ec:1.11.1.6 (r0010)
   2 Hydrogen peroxide => 2 H2O + O2  (cytosol)
   Genes: (CCO117_RS06480 or CCO117_RS06330 or WP_002798038.1 or WP_002778515.1) or (WP_002778515.1 or CCO117_RS06480 or CCO117_RS06330 or WP_002798038.1)